# Cardiolipin Biosynthesis CL(20:5(5Z,8Z,11Z,14Z,17Z)/20:3(11Z,14Z,17Z)/20:2(11Z,14Z)/16:0) (SMP0249056)

Organism: Homo sapiens
Category: Metabolite Pathway / Metabolic

## Reactions among these elements
1. Dihydroxyacetone phosphate + NADH => Glycerol 3-phosphate + NAD; catalyst: Glycerol-3-phosphate dehydrogenase [NAD(+)], cytoplasmic (GPD1)
2. Eicosapentaenoyl-CoA + Glycerol 3-phosphate => Coenzyme A + LysoPA(20:5(5Z,8Z,11Z,14Z,17Z)/0:0); catalyst: Glycerol-3-phosphate acyltransferase (GPAM)

## Proteins
Glycerol-3-phosphate dehydrogenase [NAD(+)], cytoplasmic (GPD1, P21695); 1-Acyl-sn-glycerol-3-phosphate acyltransferase epsilon (AGPAT5, Q9NUQ2); Phosphatidate cytidylyltransferase 2 (CDS2, O95674); CDP-diacylglycerol--glycerol-3-phosphate 3-phosphatidyltransferase, mitochondrial (PGS1, Q32NB8); Phosphatidylglycerophosphatase and protein-tyrosine phosphatase 1 (PTPMT1, Q8WUK0); Cardiolipin synthase (CRLS1, Q9UJA2); Glycerol-3-phosphate acyltransferase

## Genes in the diagram
GPAM

## Metabolites
Coenzyme A; Cytidine monophosphate; Cytidine triphosphate; Dihydroxyacetone phosphate; Eicosapentaenoyl-CoA; Eicosatrienoyl-CoA; Glycerol 3-phosphate; Hydrogen Ion; LysoPA(20:5(5Z,8Z,11Z,14Z,17Z)/0:0); NAD; NADH; PG(16:0/16:0); Phosphate; Pyrophosphate; Water

## Summary
Cardiolipin (CL) is an important component of the inner mitochondrial membrane where it constitutes about 20% of the total lipid composition. It is essential for the optimal function of numerous enzymes that are involved in mitochondrial energy metabolism (Wikipedia). Cardiolipin biosynthesis occurs mainly in the mitochondria, but there also exists an alternative synthesis route for CDP-diacylglycerol that takes place in the endoplasmic reticulum. This second route may supplement this pathway. All membrane-localized enzymes are coloured dark green in the image. First, dihydroxyacetone phosphate (or glycerone phosphate) from glycolysis is used by the cytosolic enzyme glycerol-3-phosphate dehydrogenase [NAD(+)] to synthesize sn-glycerol 3-phosphate. Second, the mitochondrial outer membrane enzyme glycerol-3-phosphate acyltransferase esterifies an acyl-group to the sn-1 position of sn-glycerol 3-phosphate to form 1-acyl-sn-glycerol 3-phosphate (lysophosphatidic acid or LPA). Third, the enzyme 1-acyl-sn-glycerol-3-phosphate acyltransferase converts LPA into phosphatidic acid (PA or 1,2-diacyl-sn-glycerol 3-phosphate) by esterifying an acyl-group to the sn-2 position of the glycerol backbone. PA is then transferred to the inner mitochondrial membrane to continue cardiolipin synthesis. Fourth, magnesium-dependent phosphatidate cytidylyltransferase catalyzes the conversion of PA into CDP-diacylglycerol. Fifth, CDP-diacylglycerol--glycerol-3-phosphate 3-phosphatidyltransferase synthesizes phosphatidylglycerophosphate (PGP). Sixth, phosphatidylglycerophosphatase and protein-tyrosine phosphatase dephosphorylates PGP to form phosphatidylglycerol (PG). Last, cardiolipin synthase catalyzes the synthesis of cardiolipin by transferring a phosphatidyl group from a second CDP-diacylglycerol to PG. It requires a divalent metal cation cofactor.

## References
PMID 16678169, PMID 21173190, PMID 22409430, PMID 18238778, PMID 16460752, PMID 24549054, PMID 7772607, PMID 14702039, PMID 17974005